One subsystem of bin54.mdl (vicru93/Community-scale-metabolic-modelling-in-AD), a genome-scale metabolic model of an organism or community that the file does not name: 6 reactions and 32 genes.
The model file names no subsystems; reactions are grouped by the subsystem or pathway that their identifiers have in BiGG, VMH, KEGG or MetaCyc, so a group may be only a fragment of its pathway.

1. dTTP:alpha-D-glucose-1-phosphate thymidylyltransferase, EC 2.7.7.24
   Glucose-1-phosphate + TTP → PPi + dTDPglucose  (cytosol)
   Genes: bin54.fa_assembly.RAST.CDS.1949_mRNA and bin54.fa_assembly.RAST.CDS.1949
   Rhea 15228; KEGG R02328; MetaNetX MNXR99846, MNXR141930

2. dTDPglucose 4,6-hydro-lyase, EC 4.2.1.46
   dTDPglucose → H2O + dTDP-4-oxo-6-deoxy-D-glucose  (cytosol)
   Genes: bin54.fa_assembly.RAST.CDS.674 and bin54.fa_assembly.RAST.CDS.674_mRNA and bin54.fa_assembly.RAST.CDS.1947_mRNA and bin54.fa_assembly.RAST.CDS.2260_mRNA and bin54.fa_assembly.RAST.CDS.1947 and bin54.fa_assembly.RAST.CDS.2260
   Rhea 17224; KEGG R06513; MetaNetX MNXR104761

3. dTDP-4-dehydro-6-deoxy-D-glucose 3,5-epimerase, EC 5.1.3.13
   dTDP-4-oxo-6-deoxy-D-glucose ⇌ dTDP-4-oxo-L-rhamnose  (cytosol)
   Genes: bin54.fa_assembly.RAST.CDS.1948 and bin54.fa_assembly.RAST.CDS.1948_mRNA
   Rhea 16972; KEGG R06514; MetaNetX MNXR104759

4. dTDP-6-deoxy-L-mannose:NADP+ 4-oxidoreductase, EC 1.1.1.133
   NADP + dTDP-rhamnose ⇌ NADPH + H+ + dTDP-4-oxo-L-rhamnose  (cytosol)
   Genes: bin54.fa_assembly.RAST.CDS.1352_mRNA and bin54.fa_assembly.RAST.CDS.1352
   Rhea 21799; KEGG R02777; MetaNetX MNXR141963, MNXR104760

5. 1D-myo-Inositol 3-phosphate phosphohydrolase, EC 3.1.3.25
   H2O + Inositol 3-phosphate → Phosphate + L-Inositol  (cytosol)
   Genes: bin54.fa_assembly.RAST.CDS.1496 and bin54.fa_assembly.RAST.CDS.1496_mRNA
   Rhea 30740, 30742; KEGG R01187; MetaNetX MNXR101574

6. myo-Inositol:NAD+ 2-oxidoreductase, EC 1.1.1.18
   NAD + L-Inositol ⇌ NADH + H+ + 2-Inosose  (cytosol)
   Genes: (bin54.fa_assembly.RAST.CDS.922 and bin54.fa_assembly.RAST.CDS.425 and bin54.fa_assembly.RAST.CDS.1131_mRNA and bin54.fa_assembly.RAST.CDS.545_mRNA and bin54.fa_assembly.RAST.CDS.1_mRNA and bin54.fa_assembly.RAST.CDS.543 and bin54.fa_assembly.RAST.CDS.424 and bin54.fa_assembly.RAST.CDS.424_mRNA and bin54.fa_assembly.RAST.CDS.431_mRNA and bin54.fa_assembly.RAST.CDS.543_mRNA and bin54.fa_assembly.RAST.CDS.1 and bin54.fa_assembly.RAST.CDS.431 and bin54.fa_assembly.RAST.CDS.922_mRNA and bin54.fa_assembly.RAST.CDS.1131 and bin54.fa_assembly.RAST.CDS.425_mRNA and bin54.fa_assembly.RAST.CDS.545) or (bin54.fa_assembly.RAST.CDS.921_mRNA and bin54.fa_assembly.RAST.CDS.921)
   Rhea 16952; KEGG R01183; MetaNetX MNXR100842

Subsystem: Streptomycin biosynthesis